# Cardiolipin Biosynthesis CL(14:0/16:1(9Z)/18:4(6Z,9Z,12Z,15Z)/18:0) (SMP0200194, PW201887)

Organism: Homo sapiens
Category: Metabolite Pathway / Metabolic

## Reactions among these elements
1. Dihydroxyacetone phosphate + NADH => Glycerol 3-phosphate + NAD; catalysed by Glycerol-3-phosphate dehydrogenase [NAD(+)], cytoplasmic (GPD1)
2. CDP-DG(14:0/16:1(9Z)) + Glycerol 3-phosphate => PGP(14:0/16:1(9Z)) + Cytidine monophosphate; catalysed by CDP-diacylglycerol--glycerol-3-phosphate 3-phosphatidyltransferase, mitochondrial
3. Tetradecanoyl-CoA  + Glycerol 3-phosphate => Coenzyme A + LysoPA(14:0/0:0); catalysed by Glycerol-3-phosphate acyltransferase (GPAM), glycerol-3-phosphate acyltransferase
4. LysoPA(14:0/0:0) + Palmitoleyl-CoA => Coenzyme A + PA(14:0/16:1(9Z)); catalysed by 1-Acyl-sn-glycerol-3-phosphate acyltransferase epsilon

## Proteins
Glycerol-3-phosphate dehydrogenase [NAD(+)], cytoplasmic (GPD1, P21695); 1-Acyl-sn-glycerol-3-phosphate acyltransferase epsilon (AGPAT5, Q9NUQ2); Phosphatidate cytidylyltransferase 2 (CDS2, O95674); CDP-diacylglycerol--glycerol-3-phosphate 3-phosphatidyltransferase, mitochondrial (PGS1, Q32NB8); Phosphatidylglycerophosphatase and protein-tyrosine phosphatase 1 (PTPMT1, Q8WUK0); Cardiolipin synthase (CRLS1, Q9UJA2); Glycerol-3-phosphate acyltransferase

## Genes in the diagram
GPAM

## Metabolites
CDP-DG(14:0/16:1(9Z)); Coenzyme A; Cytidine monophosphate; Cytidine triphosphate; Dihydroxyacetone phosphate; Glycerol 3-phosphate; Hydrogen Ion; LysoPA(14:0/0:0); NAD; NADH; PA(14:0/16:1(9Z)); Palmitoleyl-CoA; PG(16:0/16:0); PGP(14:0/16:1(9Z)); Phosphate; Pyrophosphate; Tetradecanoyl-CoA ; Water

## Description
Cardiolipin (CL) is an important component of the inner mitochondrial membrane where it constitutes about 20% of the total lipid composition. It is essential for the optimal function of numerous enzymes that are involved in mitochondrial energy metabolism (Wikipedia). Cardiolipin biosynthesis occurs mainly in the mitochondria, but there also exists an alternative synthesis route for CDP-diacylglycerol that takes place in the endoplasmic reticulum. This second route may supplement this pathway. All membrane-localized enzymes are coloured dark green in the image. First, dihydroxyacetone phosphate (or glycerone phosphate) from glycolysis is used by the cytosolic enzyme glycerol-3-phosphate dehydrogenase [NAD(+)] to synthesize sn-glycerol 3-phosphate. Second, the mitochondrial outer membrane enzyme glycerol-3-phosphate acyltransferase esterifies an acyl-group to the sn-1 position of sn-glycerol 3-phosphate to form 1-acyl-sn-glycerol 3-phosphate (lysophosphatidic acid or LPA). Third, the enzyme 1-acyl-sn-glycerol-3-phosphate acyltransferase converts LPA into phosphatidic acid (PA or 1,2-diacyl-sn-glycerol 3-phosphate) by esterifying an acyl-group to the sn-2 position of the glycerol backbone. PA is then transferred to the inner mitochondrial membrane to continue cardiolipin synthesis. Fourth, magnesium-dependent phosphatidate cytidylyltransferase catalyzes the conversion of PA into CDP-diacylglycerol. Fifth, CDP-diacylglycerol--glycerol-3-phosphate 3-phosphatidyltransferase synthesizes phosphatidylglycerophosphate (PGP). Sixth, phosphatidylglycerophosphatase and protein-tyrosine phosphatase dephosphorylates PGP to form phosphatidylglycerol (PG). Last, cardiolipin synthase catalyzes the synthesis of cardiolipin by transferring a phosphatidyl group from a second CDP-diacylglycerol to PG. It requires a divalent metal cation cofactor.

## References
PMID 16678169, PMID 21173190, PMID 22409430, PMID 18238778, PMID 16460752, PMID 24549054, PMID 7772607, PMID 14702039, PMID 17974005